One subsystem of iSyn706 (extrevaro/CYANICA), a genome-scale metabolic model of an organism or community that the file does not name: 4 reactions.

- (R)-3-Hydroxytetradecanoyl-[acyl-carrier protein] + UDP-N-acetyl-D-glucosamine <-> acyl carrier protein + UDP-3-O-(3-hydroxytetradecanoyl)-N-acetylglucosamine in the cytoplasm. UDP-N-acetylglucosamine acyltransferase (EC 2.3.1.129), no gene assigned.
- H2O + UDP-3-O-(3-hydroxytetradecanoyl)-N-acetylglucosamine -> Acetate + UDP-3-O-(3-hydroxytetradecanoyl)-D-glucosamine in the cytoplasm. UDP-3-O-acetylglucosamine deacetylase (EC 3.5.1.108), no gene assigned.
- (R)-3-Hydroxytetradecanoyl-[acyl-carrier protein] + UDP-3-O-(3-hydroxytetradecanoyl)-D-glucosamine -> H+ + acyl carrier protein + UDP-2,3-bis(3-hydroxytetradecanoyl)glucosamine in the cytoplasm. UDP-3-O-(3-hydroxymyristoyl)glucosamine acyltransferase (EC 2.3.1.191), no gene assigned.
- 2,3-Bis(3-hydroxytetradecanoyl)-beta-D-glucosaminyl 1-phosphate + UDP-2,3-bis(3-hydroxytetradecanoyl)glucosamine -> H+ + UDP + Lipid A Disaccharide in the cytoplasm. Lipid A disaccaride synthase (EC 2.4.1.182), no gene assigned.

Subsystem: Lipopolysaccharide biosynthesis